Nitrogen metabolism in Shewanella pealeana (strain ATCC 700345 / ANG-SQ1)
Subsystem of Path2Models BMID000000141049, a genome-scale metabolic model of Shewanella pealeana (strain ATCC 700345 / ANG-SQ1). It holds 21 reactions and 51 genes.
The model assigns no subsystems; reactions are grouped by the KEGG pathway of their KEGG reaction, so a group may be only a fragment of its pathway. Arrows are two-way because the pipeline did not curate directions.

- H(+) + L-glutamine zwitterion + ADP + phosphate <-> NH4(+) + ATP + L-glutamate in the intracellular. L-Glutamate:ammonia ligase (ADP-forming) (EC 6.3.1.2), encoded by Spea_0945 or Spea_3916 or Spea_1111 or MetaCyc_GHG5_4090_MONOMER. KEGG R00253.
- H(+) + 2-oxoglutarate + L-glutamine zwitterion + NADPH <-> NADP(+) + 2 L-glutamate in the intracellular. L-Glutamate:NADP+ oxidoreductase (transaminating) (EC 1.4.1.13), encoded by Spea_1012 or Spea_1013 or Spea_0527 or Spea_1942 or Spea_2070 or Spea_2583 or MetaCyc_GHG5_1053_MONOMER. KEGG R00114.
- H(+) + NADH(2-) + 2-oxoglutarate + L-glutamine zwitterion <-> NAD(+) + 2 L-glutamate in the intracellular. L-glutamate:NAD+ oxidoreductase (transaminating) (EC 1.4.1.14), encoded by Spea_1012 or Spea_1013 or Spea_0527 or Spea_1942 or Spea_2070 or Spea_2583 or MetaCyc_GHG5_1053_MONOMER. KEGG R00093.
- H2O + NAD(+) + L-glutamate <-> H(+) + NADH(2-) + NH4(+) + 2-oxoglutarate in the intracellular. L-glutamate:NAD+ oxidoreductase (deaminating) (EC 1.4.1.2, 1.4.1.3, 1.4.1.4), encoded by Spea_1942 or Spea_0527 or Spea_1012 or Spea_1013 or Spea_2070 or MetaCyc_GHG5_2031_MONOMER. KEGG R00243.
- H2O + NADP(+) + L-glutamate <-> H(+) + NH4(+) + 2-oxoglutarate + NADPH in the intracellular. L-Glutamate:NADP+ oxidoreductase (deaminating) (EC 1.4.1.13, 1.4.1.2, 1.4.1.3, 1.4.1.4), encoded by Spea_0527 or Spea_1012 or Spea_1013 or Spea_1942 or Spea_2070 or MetaCyc_GHG5_1053_MONOMER or MetaCyc_GHG5_561_MONOMER. KEGG R00248.
- 2 H(+) + 2 reduced ferredoxin + 2-oxoglutarate + L-glutamine zwitterion <-> 2 oxidized ferredoxin + 2 L-glutamate in the intracellular. L-glutamate:ferredoxin oxidoreductase (transaminating) (EC 1.4.7.1), encoded by MetaCyc_GHG5_1053_MONOMER or MetaCyc_GHG5_1883_MONOMER or MetaCyc_GHG5_3391_MONOMER or MetaCyc_GHG5_1054_MONOMER. KEGG R00021.
- nitrite + 2 oxidized ferredoxin + H2O <-> 2 reduced ferredoxin + nitrate in the intracellular. nitrite:ferredoxin oxidoreductase (EC 1.7.7.2), encoded by Spea_0620 or Spea_0623 or Spea_1807 or Spea_2426 or Spea_2427 or MetaCyc_GHG5_660_MONOMER or MetaCyc_GHG5_663_MONOMER or MetaCyc_GHG5_2553_MONOMER or MetaCyc_GHG5_2554_MONOMER or MetaCyc_GHG5_2556_MONOMER or MetaCyc_GHG5_3505_MONOMER. KEGG R00791.
- 8 H(+) + 8 reduced ferredoxin + 16 H2O + 16 ATP + dinitrogen <-> 2 NH4(+) + 8 oxidized ferredoxin + 16 ADP + 16 phosphate + H2 in the intracellular. reduced ferredoxin:dinitrogen oxidoreductase (ATP-hydrolysing) (EC 1.18.6.1), encoded by Spea_2051. KEGG R05185.
- 7 H(+) + nitrite + 6 reduced ferredoxin <-> NH4(+) + 6 oxidized ferredoxin + 2 H2O in the intracellular. Ammonia:ferredoxin oxidoreductase (EC 1.7.7.1), encoded by Spea_0831 or Spea_1811 or Spea_1812 or Spea_2812. KEGG R00790.
- 6 H(+) + nitrite + 6 ferrocytochrome c <-> NH4(+) + 2 H2O + 6 ferricytochrome c in the intracellular. ammonia:ferricytochrome-c oxidoreductase (EC 1.7.2.2), encoded by Spea_0831 or Spea_2812 or Spea_1811 or Spea_1812. KEGG R05712.
- 5 H(+) + 3 NADH(2-) + nitrite <-> NH4(+) + 2 H2O + 3 NAD(+) in the intracellular. NIRBD-RXN.c (EC 1.6.6.-, 1.7.1.4), encoded by Spea_1811 or Spea_1812 or Spea_0831 or Spea_2812. KEGG R00787.
- H(+) + NADH(2-) + nitrate <-> nitrite + H2O + NAD(+) in the intracellular. nitrite:NAD+ oxidoreductase (EC 1.17.3.2, 1.7.1.1, 1.7.1.2), encoded by Spea_0620 or Spea_0623 or Spea_1807 or Spea_2426 or Spea_2427 or MetaCyc_GHG5_660_MONOMER or MetaCyc_GHG5_663_MONOMER or MetaCyc_GHG5_2553_MONOMER or MetaCyc_GHG5_2554_MONOMER or MetaCyc_GHG5_2556_MONOMER or MetaCyc_GHG5_3505_MONOMER. KEGG R00794.
- 2 H(+) + NADH(2-) + hydroxylamine <-> NH4(+) + H2O + NAD(+) in the intracellular. ammonia:NAD+ oxidoreductase (EC 1.7.1.10, 1.7.99.1), encoded by MetaCyc_GHG5_1096_MONOMER. KEGG R00143.
- 5 H(+) + nitrite + 3 NADPH <-> NH4(+) + 2 H2O + 3 NADP(+) in the intracellular. Nitrite reductase (NAD(P)H) (EC 1.7.1.4), encoded by Spea_1811 or Spea_1812 or Spea_0831 or Spea_2812 or MetaCyc_GHG5_1900_MONOMER or MetaCyc_GHG5_1901_MONOMER. KEGG R00789.
- H(+) + nitrate + NADPH <-> nitrite + H2O + NADP(+) in the intracellular. nitrite:NADP+ oxidoreductase (EC 1.7.1.1, 1.7.1.2, 1.7.1.3), encoded by Spea_0620 or Spea_0623 or Spea_1807 or Spea_2426 or Spea_2427 or MetaCyc_GHG5_660_MONOMER or MetaCyc_GHG5_663_MONOMER or MetaCyc_GHG5_2553_MONOMER or MetaCyc_GHG5_2554_MONOMER or MetaCyc_GHG5_2556_MONOMER or MetaCyc_GHG5_3505_MONOMER. KEGG R00796.
- H2O + NADP(+) + dinitrogen oxide <-> H(+) + 2 nitric oxide + NADPH in the intracellular. nitrous-oxide:NADP+ oxidoreductase (EC 1.7.1.14, 1.7.2.5), encoded by MetaCyc_GHG5_3820_MONOMER. KEGG R09446.
- nitrite + H2O + an oxidized electron acceptor <-> nitrate + AH2 in the intracellular. nitrite:acceptor oxidoreductase (EC 1.7.99.4), encoded by Spea_0620 or Spea_0623 or Spea_1807 or Spea_2426 or Spea_2427 or MetaCyc_GHG5_660_MONOMER or MetaCyc_GHG5_663_MONOMER or MetaCyc_GHG5_2553_MONOMER or MetaCyc_GHG5_2554_MONOMER or MetaCyc_GHG5_2556_MONOMER or MetaCyc_GHG5_3505_MONOMER. KEGG R00798.
- 2 H2O + a nitrile <-> NH4(+) + fatty acid anion in the intracellular. Nitrile aminohydrolase (EC 3.5.5.1, 3.5.5.2, 3.5.5.5, 3.5.5.7), encoded by Spea_2863 or MetaCyc_GHG5_1261_MONOMER or MetaCyc_GHG5_3917_MONOMER or MetaCyc_GHG5_3006_MONOMER. KEGG R00540.
- H2O + ATP + 6 a reduced flavodoxin + dinitrogen <-> 2 NH4(+) + 6 an oxidized flavodoxin + ADP + phosphate in the intracellular. Reduced flavodoxin:dinitrogen oxidoreductase (ATP-hydrolysing) (EC 1.19.6.1), encoded by Spea_2051. KEGG R05186.
- 3 H(+) + carbamoyl phosphate(2-) + 2 ADP + phosphate <-> CO(2) + NH4(+) + H2O + 2 ATP in the intracellular. Carbon-dioxide:ammonia ligase (ADP-forming,carbamate-phosphorylating) (EC 6.3.4.16), encoded by MetaCyc_GHG5_3219_MONOMER or MetaCyc_GHG5_3220_MONOMER. KEGG R00149.
- H(+) + bicarbonate <-> CO(2) + H2O in the intracellular. carbonate hydro-lyase (carbon-dioxide-forming) (EC 1.6.5.4, 4.2.1.1), encoded by Spea_1988 or MetaCyc_GHG5_42_MONOMER or MetaCyc_GHG5_290_MONOMER or MetaCyc_GHG5_944_MONOMER or MetaCyc_GHG5_1160_MONOMER or MetaCyc_GHG5_2084_MONOMER or MetaCyc_GHG5_3376_MONOMER or MetaCyc_GHG5_3863_MONOMER or MetaCyc_GHG5_4383_MONOMER. KEGG R00132, R10092.